One subsystem of AGORA2 Enterococcus faecalis SF24413, a genome-scale metabolic model of Enterococcus faecalis SF24413, version 2.01: 11 reactions and 1 gene.

reaction | equation | compartment | EC | gene rule | PMID
Cobinamide adenyltransferase | ATP + Cobinamide + H+ <=> Adenosyl cobinamide + triphosphate(5-) | cytosol | 2.5.1.17 | - | -
Adenosyl cobinamide kinase | Adenosyl cobinamide + ATP => Adenosyl cobinamide phosphate + ADP + H+ | cytosol | 2.7.1.156 | - | -
Adenosyl cobinamide phosphate guanyltransferase | Adenosyl cobinamide phosphate + GTP + H+ => Adenosine-GDP-cobinamide + Diphosphate | cytosol | 2.7.1.156 | - | -
Adenosylcobalamin 5-phosphate synthase | Adenosine-GDP-cobinamide + N1-(alpha-D-ribosyl)-5,6-dimethylbenzimidazole => Adenosylcobalamin + GMP + H+ | cytosol | 3.1.3.73 | - | -
Oxygen Independent coproporphyrinogen-III oxidase | 2 S-Adenosyl-L-methionine + Coproporphyrinogen III => 2 CO2 + 2 5-Deoxyadenosine + 2 L-methionine + Protoporphyrinogen IX | cytosol | 1.3.99.22 | - | -
protoporphyrinogen oxidase (anaerobic) | 3 Fumarate + Protoporphyrinogen IX => Protoporphyrin + 3 Succinate | cytosol | 1.3.3.4 | - | -
cob(I)yrinic acid a,c-diamide adenosyltransferase | ATP + Cob(I)yrinate a,c diamide + H+ => Adenosyl cobyrinate diamide + triphosphate(5-) | cytosol | 2.5.1.17 | 1158619.3.1586_31.peg | -
alpha-ribazole 5-phosphate phosphatase | N1-(5-Phospho-alpha-D-ribosyl)-5,6-dimethylbenzimidazole + H2O => phosphate + N1-(alpha-D-ribosyl)-5,6-dimethylbenzimidazole | cytosol | 3.1.3.- | - | -
uroporphyrinogen methyltransferase | 2 S-Adenosyl-L-methionine + Uroporphyrinogen III => 2 S-Adenosyl-L-homocysteine + dihydrosirohydrochlorin + H+ | cytosol | 2.1.1.107 | - | -
sirohydrochlorin dehydrogenase (NAD) | dihydrosirohydrochlorin + NAD+ => H+ + NADH + sirohydrochlorin | cytosol | 1.3.1.76, 2.1.1.107 | - | -
sirohydrochlorin ferrochelatase | Fe2+ + sirohydrochlorin => 3 H+ + Siroheme | cytosol | 2.1.1.107, 1.3.1.76, 4.99.1.4 | - | -

Subsystem: Vitamin B12 metabolism